One subsystem of The Consensus Genome-Scale Metabolic Model of Yeast (hongzhonglu/digital_cell_course), a genome-scale metabolic model of Saccharomyces cerevisiae S288C: 45 reactions and 4 genes.

reaction | equation | compartment | EC | gene rule | PMID
ADP/ATP transporter | ADP [peroxisome] + ATP [cytoplasm] + H+ [peroxisome] → ADP [cytoplasm] + ATP [peroxisome] + H+ [cytoplasm] | several | - | ANT1 | -
AMP/ATP transporter | AMP [peroxisome] + ATP [cytoplasm] + H+ [peroxisome] → AMP [cytoplasm] + ATP [peroxisome] + H+ [cytoplasm] | several | - | ANT1 | -
octadecanoate (n-C18:0) transport | stearate [cytoplasm] ⇌ stearate [peroxisome] | several | - | PXA2 and PXA1 | 8993619
4-hydroxy-2-oxoglutarate transport | 4-hydroxy-2-oxoglutarate [cytoplasm] ⇌ 4-hydroxy-2-oxoglutarate [peroxisome] | several | - | - | -
acetylcarnitine transport | O-acetylcarnitine [peroxisome] → O-acetylcarnitine [cytoplasm] | several | - | - | -
AKG transporter, peroxisome | 2-oxoglutarate [cytoplasm] ⇌ 2-oxoglutarate [peroxisome] | several | - | - | -
aspartate-glutamate transporter | L-aspartate [cytoplasm] + L-glutamate [peroxisome] ⇌ L-aspartate [peroxisome] + L-glutamate [cytoplasm] | several | - | - | -
carnitine transport | (R)-carnitine [cytoplasm] → (R)-carnitine [peroxisome] | several | - | - | -
carnitine-acetylcarnitine carrier | (R)-carnitine [cytoplasm] + O-acetylcarnitine [peroxisome] → (R)-carnitine [peroxisome] + O-acetylcarnitine [cytoplasm] | several | - | - | -
CO2 transport | CO2 [cytoplasm] ⇌ CO2 [peroxisome] | several | - | - | -
coenzyme A transport | CoA [peroxisome] ⇌ CoA [cytoplasm] | several | - | - | -
diphosphate transport | diphosphate [cytoplasm] ⇌ diphosphate [peroxisome] | several | - | - | -
fatty acid transport | decanoate [cytoplasm] ⇌ decanoate [peroxisome] | several | - | FAT1 | -
fatty acid transport | laurate [cytoplasm] ⇌ laurate [peroxisome] | several | - | PXA2 and PXA1 | -
fatty acid transport | myristate [cytoplasm] ⇌ myristate [peroxisome] | several | - | PXA2 and PXA1 | -
fatty acid transport | palmitate [cytoplasm] ⇌ palmitate [peroxisome] | several | - | PXA2 and PXA1 | -
fatty acid transport | palmitoleate [cytoplasm] ⇌ palmitoleate [peroxisome] | several | - | FAT1 | -
fatty acid transport | octanoate [cytoplasm] ⇌ octanoate [peroxisome] | several | - | - | -
glyoxylate transport | glyoxylate [cytoplasm] ⇌ glyoxylate [peroxisome] | several | - | - | -
H+ diffusion | H+ [cytoplasm] ⇌ H+ [peroxisome] | several | - | - | -
L-erythro-4-hydroxyglutamate transport | erythro-4-hydroxy-L-glutamic acid [cytoplasm] ⇌ erythro-4-hydroxy-L-glutamic acid [peroxisome] | several | - | - | -
NMN transport | NMN [cytoplasm] ⇌ NMN [peroxisome] | several | - | - | -
O2 transport | oxygen [cytoplasm] ⇌ oxygen [peroxisome] | several | - | - | -
oxidized thioredoxin transport | TRX1 disulphide [cytoplasm] ⇌ TRX1 disulphide [peroxisome] | several | - | - | -
reduced thioredoxin transport | TRX1 [cytoplasm] ⇌ TRX1 [peroxisome] | several | - | - | -
tyrosine transport | L-tyrosine [cytoplasm] ⇌ L-tyrosine [peroxisome] | several | - | - | -
water diffusion | H2O [cytoplasm] ⇌ H2O [peroxisome] | several | - | - | -
fatty acyl-CoA transport via ABC system (C12:0) | ATP [cytoplasm] + H2O [cytoplasm] + lauroyl-CoA [cytoplasm] → ADP [cytoplasm] + H+ [cytoplasm] + lauroyl-CoA [peroxisome] + phosphate [cytoplasm] | several | - | PXA2 and PXA1 | 17010456
fatty acyl-CoA transport via ABC system (C14:0) | ATP [cytoplasm] + H2O [cytoplasm] + myristoyl-CoA [cytoplasm] → ADP [cytoplasm] + H+ [cytoplasm] + myristoyl-CoA [peroxisome] + phosphate [cytoplasm] | several | - | PXA2 and PXA1 | 17010456
fatty acyl-CoA transport via ABC system (C16:0) | ATP [cytoplasm] + H2O [cytoplasm] + palmitoyl-CoA [cytoplasm] → ADP [cytoplasm] + H+ [cytoplasm] + palmitoyl-CoA [peroxisome] + phosphate [cytoplasm] | several | - | PXA2 and PXA1 | 17010456
fatty acyl-CoA transport via ABC system (C16:1) | ATP [cytoplasm] + H2O [cytoplasm] + palmitoleoyl-CoA(4-) [cytoplasm] → ADP [cytoplasm] + H+ [cytoplasm] + phosphate [cytoplasm] + palmitoleoyl-CoA(4-) [peroxisome] | several | - | PXA2 and PXA1 | 17010456
fatty acyl-CoA transport via ABC system (C18:0) | ATP [cytoplasm] + H2O [cytoplasm] + stearoyl-CoA [cytoplasm] → ADP [cytoplasm] + H+ [cytoplasm] + phosphate [cytoplasm] + stearoyl-CoA [peroxisome] | several | - | PXA2 and PXA1 | 17010456
fatty acyl-CoA transport via ABC system (C18:1) | ATP [cytoplasm] + H2O [cytoplasm] + oleoyl-CoA [cytoplasm] → ADP [cytoplasm] + H+ [cytoplasm] + oleoyl-CoA [peroxisome] + phosphate [cytoplasm] | several | - | PXA2 and PXA1 | 17010456
fatty acyl-CoA transport via ABC system (C20:0) | ATP [cytoplasm] + H2O [cytoplasm] + icosanoyl-CoA [cytoplasm] → ADP [cytoplasm] + H+ [cytoplasm] + phosphate [cytoplasm] + icosanoyl-CoA [peroxisome] | several | - | PXA2 and PXA1 | 17010456
fatty acyl-CoA transport via ABC system (C22:0) | ATP [cytoplasm] + H2O [cytoplasm] + docosanoyl-CoA [cytoplasm] → ADP [cytoplasm] + H+ [cytoplasm] + phosphate [cytoplasm] + docosanoyl-CoA [peroxisome] | several | - | PXA2 and PXA1 | 17010456
fatty acyl-CoA transport via ABC system (C24:0) | ATP [cytoplasm] + H2O [cytoplasm] + tetracosanoyl-CoA [cytoplasm] → ADP [cytoplasm] + H+ [cytoplasm] + phosphate [cytoplasm] + tetracosanoyl-CoA [peroxisome] | several | - | PXA2 and PXA1 | 17010456
fatty acyl-CoA transport via ABC system (C26:0) | ATP [cytoplasm] + H2O [cytoplasm] + hexacosanoyl-CoA [cytoplasm] → ADP [cytoplasm] + H+ [cytoplasm] + hexacosanoyl-CoA [peroxisome] + phosphate [cytoplasm] | several | - | PXA2 and PXA1 | 17010456
butyrate (n-C4:0) transport, cytoplasm-peroxisome | butyrate [cytoplasm] ⇌ butyrate [peroxisome] | several | - | - | -
hexanoate (n-C6:0) transport, cytoplasm-peroxisome | hexanoate [cytoplasm] ⇌ hexanoate [peroxisome] | several | - | - | -
octadecenoate (n-C18:1) transport, cytoplasm-peroxisome | oleate [cytoplasm] ⇌ oleate [peroxisome] | several | - | PXA2 and PXA1 | -
3-(4-hydroxyphenyl)pyruvate transport | 3-(4-hydroxyphenyl)pyruvate [cytoplasm] + H+ [cytoplasm] ⇌ 3-(4-hydroxyphenyl)pyruvate [peroxisome] + H+ [peroxisome] | several | - | - | -
propionate transport, cytosol | propionate [peroxisome] ⇌ propionate [cytoplasm] | several | - | - | -
citrate/isocitrate antiport | citrate [cytoplasm] + isocitrate [peroxisome] ⇌ citrate [peroxisome] + isocitrate [cytoplasm] | several | - | - | -
citrate/malate antiport | (S)-malate [cytoplasm] + citrate [peroxisome] ⇌ (S)-malate [peroxisome] + citrate [cytoplasm] | several | - | - | -
malate/oxaloacetate shuttle | (S)-malate [peroxisome] + oxaloacetate [cytoplasm] ⇌ (S)-malate [cytoplasm] + oxaloacetate [peroxisome] | several | - | - | -

Subsystem: Transport [c, p]